MIT1002_intersection_SEED_model (C-CoMP-STC/GEM-mit1002): Phenylalanine, tyrosine and tryptophan biosynthesis
Organism: Alteromonas macleodii
11 reactions and 11 genes.
The model file names no subsystems; reactions are grouped by the subsystem or pathway that their identifiers have in BiGG, VMH, KEGG or MetaCyc, so a group may be only a fragment of its pathway.

1. 1S 2R 1 C indol 3 ylglycerol 3 phosphate D glyceraldehyde 3 phosphate lyase (rxn01682_c0), EC 4.1.2.8, 4.2.1.20
   Indoleglycerol phosphate <-> Glyceraldehyde3-phosphate + indol  (cytosol_0)
   Genes: MIT1002_01425 or MIT1002_01426

2. L serine hydro lyase adding indole L tryptophan forming (rxn00474_c0), EC 4.2.1.122, 4.2.1.20
   L-Serine + indol -> H2O + L-Tryptophan  (cytosol_0)
   Genes: MIT1002_01425 or MIT1002_01426

3. ATP:shikimate 3-phosphotransferase (rxn01739_c0), EC 2.7.1.71
   ATP + Shikimate -> ADP + H+ + 3-phosphoshikimate  (cytosol_0)
   Genes: MIT1002_00448

4. Shikimate NADP plus 3 oxidoreductase (rxn01740_c0), EC 1.1.1.25, 1.1.1.282
   NADP + Shikimate <-> NADPH + H+ + 3-Dehydroshikimate  (cytosol_0)
   Genes: MIT1002_00029

5. 3-Dehydroshikimate hydro-lyase (rxn01188_c0), EC 4.2.1.118
   3-Dehydroshikimate -> H2O + Protocatechuate  (cytosol_0)
   Genes: MIT1002_02065

6. 5 O 1 Carboxyvinyl 3 phosphoshikimate phosphate lyase chorismate forming (rxn01255_c0), EC 4.2.3.5
   5-O--1-Carboxyvinyl-3-phosphoshikimate -> Phosphate + Chorismate  (cytosol_0)
   Genes: MIT1002_01229

7. Chorismate pyruvate-lyase (amino-accepting) (rxn00727_c0), EC 4.1.3.27
   L-Glutamine + Chorismate -> Pyruvate + L-Glutamate + H+ + Anthranilate  (cytosol_0)
   Genes: MIT1002_01430

8. chorismate pyruvate lyase amino accepting anthranilate forming (rxn00726_c0), EC 4.1.3.27
   NH3 + Chorismate -> H2O + Pyruvate + H+ + Anthranilate  (cytosol_0)
   Genes: MIT1002_01430

9. Phosphoenolpyruvate D erythrose 4 phosphate C 1 carboxyvinyltransferase phosphate hydrolysing 2 carboxy 2 oxoethyl forming (rxn01332_c0), EC 2.5.1.54, 4.1.2.15
   H2O + Phosphoenolpyruvate + D-Erythrose4-phosphate -> Phosphate + DAHP  (cytosol_0)
   Genes: MIT1002_01314 or MIT1002_01387

10. 2 Dehydro 3 deoxy D arabino heptonate 7 phosphate phosphate lyase cyclyzing (rxn02212_c0), EC 4.2.3.4
   DAHP -> Phosphate + 5-Dehydroquinate  (cytosol_0)
   Genes: MIT1002_00447

11. 3-Dehydroquinate hydro-lyase (rxn02213_c0), EC 4.2.1.10
   5-Dehydroquinate -> H2O + 3-Dehydroshikimate  (cytosol_0)
   Genes: MIT1002_03941